A KEGG organism pathway
Organism: Verrucosispora sp. TAA-831 (Prokaryotes > Bacteria > Actinomycetota > Micromonospora)
The steps and any description are KEGG's general ones. This genome's genes are matched to them by orthology.
Only part of this genome's gene assignments is listed here. (part 4 of 4)

Further reactions
* dATP <=> dADP. dATP + Pyruvate <=> dADP + Phosphoenolpyruvate (R01138, EC 2.7.1.40). Catalysed by pyruvate kinase: pyk.
* dAMP <=> Deoxyadenosine. dAMP + H2O <=> Deoxyadenosine + Orthophosphate (R02088, EC 3.1.3.5). Catalysed by 5'/3'-nucleotidase: surE.
* Deoxyadenosine <=> Adenine. Deoxyadenosine + Orthophosphate <=> Adenine + 2-Deoxy-D-ribose 1-phosphate (R02557, EC 2.4.2.1). Catalysed by purine-nucleoside phosphorylase: deoD.
* Cob(I)yrinate a,c diamide <=> Adenosyl cobyrinate a,c diamide. Cob(I)yrinate a,c diamide + ATP <=> Adenosyl cobyrinate a,c diamide + Triphosphate (R05220, EC 2.5.1.17). Catalysed by cob(I)alamin adenosyltransferase: cobO.
* 1-(5'-Phosphoribosyl)-5-amino-4-imidazolecarboxamide <=> 5-Amino-4-imidazolecarboxyamide. 1-(5'-Phosphoribosyl)-5-amino-4-imidazolecarboxamide + Diphosphate <=> 5-Amino-4-imidazolecarboxyamide + 5-Phospho-alpha-D-ribose 1-diphosphate (R04378, EC 2.4.2.7). Catalysed by adenine phosphoribosyltransferase: ACQVFL_10160.
* Hypoxanthine <=> Deoxyinosine. Deoxyinosine + Orthophosphate <=> Hypoxanthine + 2-Deoxy-D-ribose 1-phosphate (R02748, EC 2.4.2.1). Catalysed by purine-nucleoside phosphorylase: deoD.
* IMP <=> Hypoxanthine. IMP + Diphosphate <=> Hypoxanthine + 5-Phospho-alpha-D-ribose 1-diphosphate (R01132, EC 2.4.2.8). Catalysed by hypoxanthine phosphoribosyltransferase: hpt.
* Dimethylallyl diphosphate <=> tRNA containing 6-isopentenyladenosine. Dimethylallyl diphosphate + tRNA adenine <=> Diphosphate + tRNA containing 6-isopentenyladenosine (R01122, EC 2.5.1.75). Catalysed by tRNA dimethylallyltransferase: miaA (ACQVFL_07760).
* 3-Methyl-2-oxobutanoic acid <=> [Dihydrolipoyllysine-residue (2-methylpropanoyl)transferase] S-(2-methylpropanoyl)dihydrolipoyllysine. 3-Methyl-2-oxobutanoic acid + Enzyme N6-(lipoyl)lysine <=> [Dihydrolipoyllysine-residue (2-methylpropanoyl)transferase] S-(2-methylpropanoyl)dihydrolipoyllysine + CO2 (R01701, EC 1.2.4.4). Catalysed by 2-oxoisovalerate dehydrogenase E1 component subunit alpha: pdhA.
* 2-Oxobutanoate <=> 2-(alpha-Hydroxypropyl)thiamine diphosphate. 2-Oxobutanoate + Thiamin diphosphate <=> 2-(alpha-Hydroxypropyl)thiamine diphosphate + CO2 (R10996, EC 1.2.4.4). Catalysed by 2-oxoisovalerate dehydrogenase E1 component subunit alpha: pdhA.
* 2-(alpha-Hydroxypropyl)thiamine diphosphate <=> Enzyme N6-(S-propyldihydrolipoyl)lysine. 2-(alpha-Hydroxypropyl)thiamine diphosphate + Enzyme N6-(lipoyl)lysine <=> Enzyme N6-(S-propyldihydrolipoyl)lysine + Thiamin diphosphate (R10997, EC 1.2.4.4). Catalysed by 2-oxoisovalerate dehydrogenase E1 component subunit alpha: pdhA.
* (S)-3-Methyl-2-oxopentanoic acid <=> [Dihydrolipoyllysine-residue (2-methylpropanoyl)transferase] S-(2-methylbutanoyl)dihydrolipoyllysine. (S)-3-Methyl-2-oxopentanoic acid + Enzyme N6-(lipoyl)lysine <=> [Dihydrolipoyllysine-residue (2-methylpropanoyl)transferase] S-(2-methylbutanoyl)dihydrolipoyllysine + CO2 (R04225, EC 1.2.4.4). Catalysed by 2-oxoisovalerate dehydrogenase E1 component subunit alpha: pdhA.
* alpha-D-Glucose <=> D-Fructose (R00878, EC 5.3.1.5). Catalysed by xylose isomerase: xylA (ACQVFL_24590).
* D-Fructose 1-phosphate <=> Glycerone phosphate. D-Fructose 1-phosphate <=> Glycerone phosphate + D-Glyceraldehyde (R02568, EC 4.1.2.13). Catalysed by fructose-bisphosphate aldolase, class II: fbaA.
* beta-D-Glucose <=> beta-D-Glucose 6-phosphate. Polyphosphate + beta-D-Glucose <=> Polyphosphate + beta-D-Glucose 6-phosphate (R02187, EC 2.7.1.63). Catalysed by polyphosphate glucokinase: ACQVFL_26945.
* CMP <=> Cytidine. CMP + H2O <=> Cytidine + Orthophosphate (R00511, EC 3.1.3.5). Catalysed by 5'/3'-nucleotidase: surE.
* CMP <=> Cytidine. ATP + Cytidine <=> ADP + CMP (R00513, EC 2.7.1.48). Catalysed by uridine kinase: ACQVFL_03990.
* CMP <=> Cytidine. UTP + Cytidine <=> UDP + CMP (R00516). Catalysed by uridine kinase: ACQVFL_03990.
* CMP <=> Cytidine. GTP + Cytidine <=> GDP + CMP (R00517, EC 2.7.1.48). Catalysed by uridine kinase: ACQVFL_03990.
* CMP <=> Cytidine. dATP + Cytidine <=> dADP + CMP (R01548). Catalysed by uridine kinase: ACQVFL_03990.
* CMP <=> Cytidine. dGTP + Cytidine <=> dGDP + CMP (R02091). Catalysed by uridine kinase: ACQVFL_03990.
* CMP <=> Cytidine. dCTP + Cytidine <=> dCDP + CMP (R02371). Catalysed by uridine kinase: ACQVFL_03990.
* CMP <=> Cytidine. dUTP + Cytidine <=> dUDP + CMP (R02372). Catalysed by uridine kinase: ACQVFL_03990.
* dCTP <=> dUTP. dCTP + H2O <=> dUTP + Ammonia (R02325, EC 3.5.4.13). Catalysed by dCTP deaminase: dcd (ACQVFL_30760).
* Uroporphyrinogen I <=> Coproporphyrinogen I. Uroporphyrinogen I <=> Coproporphyrinogen I + 4 CO2 (R04972, EC 4.1.1.37). Catalysed by uroporphyrinogen decarboxylase: hemE.
* Hydroxyproline <=> L-1-Pyrroline-3-hydroxy-5-carboxylate. Hydroxyproline + NAD+ <=> L-1-Pyrroline-3-hydroxy-5-carboxylate + NADH + H+ (R03291, EC 1.5.1.2). Catalysed by pyrroline-5-carboxylate reductase: proC.
* Hydroxyproline <=> L-1-Pyrroline-3-hydroxy-5-carboxylate. Hydroxyproline + NADP+ <=> L-1-Pyrroline-3-hydroxy-5-carboxylate + NADPH + H+ (R03293, EC 1.5.1.2). Catalysed by pyrroline-5-carboxylate reductase: proC.
* alpha-D-Ribose 1-phosphate <=> D-Ribose 5-phosphate (R01057, EC 5.4.2.2). Catalysed by phosphoglucomutase: pgm.
* UMP <=> Uridine. UMP + H2O <=> Uridine + Orthophosphate (R00963, EC 3.1.3.5). Catalysed by 5'/3'-nucleotidase: surE.
* UMP <=> Uracil. UMP + Diphosphate <=> Uracil + 5-Phospho-alpha-D-ribose 1-diphosphate (R00966, EC 2.4.2.9). Catalysed by uracil phosphoribosyltransferase: upp (ACQVFL_04065); pyrimidine operon attenuation protein / uracil phosphoribosyltransferase: pyrR (ACQVFL_10375).
* UMP <=> Uridine. UTP + Uridine <=> UDP + UMP (R00967). Catalysed by uridine kinase: ACQVFL_03990.
* UMP <=> Uridine. GTP + Uridine <=> GDP + UMP (R00968, EC 2.7.1.48). Catalysed by uridine kinase: ACQVFL_03990.
* UMP <=> Uridine. ITP + Uridine <=> IDP + UMP (R00970). Catalysed by uridine kinase: ACQVFL_03990.
* UMP <=> Uridine. dGTP + Uridine <=> dGDP + UMP (R01880). Catalysed by uridine kinase: ACQVFL_03990.
* UMP <=> Uridine. dTTP + Uridine <=> dTDP + UMP (R02097). Catalysed by uridine kinase: ACQVFL_03990.
* UMP <=> Uridine. dCTP + Uridine <=> dCDP + UMP (R02327). Catalysed by uridine kinase: ACQVFL_03990.
* UMP <=> Uridine. dUTP + Uridine <=> dUDP + UMP (R02332). Catalysed by uridine kinase: ACQVFL_03990.
* Thiamin diphosphate <=> Thiamin monophosphate. Thiamin diphosphate + H2O <=> Thiamin monophosphate + Orthophosphate (R00615, EC 3.6.1.-). Catalysed by ribosome biogenesis GTPase / thiamine phosphate phosphatase: rsgA.
* Phosphatidyl-myo-inositol monomannoside <=> Triacylated phosphatidyl-myo-inositol monomannoside. Acyl-CoA + Phosphatidyl-myo-inositol monomannoside <=> CoA + Triacylated phosphatidyl-myo-inositol monomannoside (R12039, EC 2.3.1.265). Catalysed by phosphatidylinositol dimannoside acyltransferase: ACQVFL_09955.
* Phosphatidyl-myo-inositol dimannoside <=> Triacylated phosphatidyl-myo-inositol dimannoside. Acyl-CoA + Phosphatidyl-myo-inositol dimannoside <=> CoA + Triacylated phosphatidyl-myo-inositol dimannoside (R12042, EC 2.3.1.265). Catalysed by phosphatidylinositol dimannoside acyltransferase: ACQVFL_09955.
* Menaquinone <=> Menaquinol. Menaquinone + H+ + NADH <=> Menaquinol + NAD+ (R02964, EC 1.6.5.2). Catalysed by NAD(P)H dehydrogenase (quinone): wrbA (ACQVFL_20635).
* 4-Hydroxybenzoate <=> 4-Hydroxybenzaldehyde. 4-Hydroxybenzaldehyde + NAD+ + H2O <=> 4-Hydroxybenzoate + NADH + H+ (R01293, EC 1.2.1.28). Catalysed by benzaldehyde dehydrogenase (NAD): ACQVFL_19930.
* 4-Hydroxybenzoate <=> 3,4-Dihydroxybenzoate. 4-Hydroxybenzoate + Oxygen + NADPH + H+ <=> 3,4-Dihydroxybenzoate + NADP+ + H2O (R01298, EC 1.14.13.2). Catalysed by p-hydroxybenzoate 3-monooxygenase: pobA (ACQVFL_15875).
* Links Ubiquinol and Ubiquinone. 2 Ubiquinol + Oxygen + 4 H+ <=> 2 Ubiquinone + 2 H2O + 4 H+ (R11325, EC 7.1.1.7). Catalysed by cytochrome bd ubiquinol oxidase subunit II: cydB (ACQVFL_15115).
* UDP-N-acetylmuramoyl-L-alanyl-D-glutamyl-6-carboxy-L-lysyl-D-alanyl-D-alanine <=> Undecaprenyl-diphospho-N-acetylmuramoyl-L-alanyl-D-glutamyl-meso-2,6-diaminopimeloyl-D-alanyl-D-alanine. UDP-N-acetylmuramoyl-L-alanyl-D-glutamyl-6-carboxy-L-lysyl-D-alanyl-D-alanine + di-trans,poly-cis-Undecaprenyl phosphate <=> UMP + Undecaprenyl-diphospho-N-acetylmuramoyl-L-alanyl-D-glutamyl-meso-2,6-diaminopimeloyl-D-alanyl-D-alanine (R05630, EC 2.7.8.13). Catalysed by phospho-N-acetylmuramoyl-pentapeptide-transferase: mraY (ACQVFL_22215).
* Undecaprenyl-diphospho-N-acetylmuramoyl-L-alanyl-D-glutamyl-meso-2,6-diaminopimeloyl-D-alanyl-D-alanine <=> Undecaprenyl-diphospho-N-acetylmuramoyl-(N-acetylglucosamine)-L-alanyl-D-glutamyl-meso-2,6-diaminopimeloyl-D-alanyl-D-alanine. Undecaprenyl-diphospho-N-acetylmuramoyl-L-alanyl-D-glutamyl-meso-2,6-diaminopimeloyl-D-alanyl-D-alanine + UDP-N-acetyl-alpha-D-glucosamine <=> Undecaprenyl-diphospho-N-acetylmuramoyl-(N-acetylglucosamine)-L-alanyl-D-glutamyl-meso-2,6-diaminopimeloyl-D-alanyl-D-alanine + UDP (R05032, EC 2.4.1.227). Catalysed by UDP-N-acetylglucosamine--N-acetylmuramyl-(pentapeptide) pyrophosphoryl-undecaprenol N-acetylglucosamine transferase: murG (ACQVFL_22205).
* Sucrose <=> D-Glucose + D-Fructose. Sucrose + H2O <=> D-Fructose + D-Glucose (R00801, EC 3.2.1.20). Catalysed by alpha-glucosidase: ACQVFL_00180.
* alpha,alpha'-Trehalose 6-phosphate <=> alpha,alpha-Trehalose. alpha,alpha'-Trehalose 6-phosphate + H2O <=> alpha,alpha-Trehalose + Orthophosphate (R02778, EC 3.1.3.12). Catalysed by trehalose 6-phosphate phosphatase: otsB (ACQVFL_04265).
* Cellobiose <=> D-Glucose. Cellobiose + H2O <=> 2 D-Glucose (R00306, EC 3.2.1.21). Catalysed by beta-glucosidase: ACQVFL_23115.
* Cellulose <=> Cellodextrin. Cellulose + H2O <=> Cellulose + Cellodextrin (R11307, EC 3.2.1.4). Catalysed by endoglucanase: ACQVFL_09630.
* Cellodextrin <=> Cellobiose. Cellodextrin + (n-2) H2O <=> (n-2) D-Glucose + Cellobiose (R02887, EC 3.2.1.21). Catalysed by beta-glucosidase: ACQVFL_23115.
* Cellodextrin <=> Cellobiose (R11308, EC 3.2.1.4). Catalysed by endoglucanase: ACQVFL_09630.
* beta-D-Glucoside <=> D-Glucose. beta-D-Glucoside + H2O <=> D-Glucose + ROH (R03527, EC 3.2.1.21). Catalysed by beta-glucosidase: ACQVFL_23115.
* L-Arabinose <=> L-Ribulose (R01761, EC 5.3.1.4). Catalysed by L-arabinose isomerase: araA (ACQVFL_16150).
* (Indol-3-yl)acetamide <=> Indole-3-acetate. (Indol-3-yl)acetamide + H2O <=> Indole-3-acetate + Ammonia (R03096, EC 3.5.1.4). Catalysed by amidase: ACQVFL_04575, ACQVFL_24125.
* L-Formylkynurenine <=> Formylanthranilate. L-Formylkynurenine + H2O <=> Formylanthranilate + L-Alanine (R03936, EC 3.7.1.3). Catalysed by kynureninase: kynU.
* Anthranilate <=> L-Kynurenine. L-Kynurenine + H2O <=> Anthranilate + L-Alanine (R00987, EC 3.7.1.3). Catalysed by kynureninase: kynU.
* 3-Hydroxyanthranilate <=> Cinnavalininate. 2 3-Hydroxyanthranilate + 4 Oxygen <=> Cinnavalininate + 2 Superoxide + 2 Hydrogen peroxide + 2 H+ (R02670, EC 1.11.1.21). Catalysed by catalase-peroxidase: katG.
* Nicotinate D-ribonucleotide <=> Deamino-NAD+. Deamino-NAD+ + H2O <=> AMP + Nicotinate D-ribonucleotide (R03004, EC 3.6.1.22). Catalysed by NAD+ diphosphatase: nudC (ACQVFL_25580).
* Nicotinate D-ribonucleotide <=> Nicotinate D-ribonucleoside. Nicotinate D-ribonucleotide + H2O <=> Nicotinate D-ribonucleoside + Orthophosphate (R03346, EC 3.1.3.5). Catalysed by 5'/3'-nucleotidase: surE.
* Nicotinate D-ribonucleoside <=> Nicotinate. Nicotinate D-ribonucleoside + Orthophosphate <=> Nicotinate + alpha-D-Ribose 1-phosphate + H+ (R02295, EC 2.4.2.1). Catalysed by purine-nucleoside phosphorylase: deoD.
* NAD+ <=> NADP+. NADPH + NAD+ <=> NADP+ + NADH (R00112, EC 1.6.1.1). Catalysed by NAD(P) transhydrogenase: sthA (ACQVFL_12895).
* dGDP <=> dGTP. dGTP + Pyruvate <=> dGDP + Phosphoenolpyruvate (R01858, EC 2.7.1.40). Catalysed by pyruvate kinase: pyk.
* Links Enzyme N6-(lipoyl)lysine + 4-Methyl-2-oxopentanoate and [Dihydrolipoyllysine-residue (2-methylpropanoyl)transferase] S-(3-methylbutanoyl)dihydrolipoyllysine. 4-Methyl-2-oxopentanoate + Enzyme N6-(lipoyl)lysine <=> [Dihydrolipoyllysine-residue (2-methylpropanoyl)transferase] S-(3-methylbutanoyl)dihydrolipoyllysine + CO2 (R01702, EC 1.2.4.4). Catalysed by 2-oxoisovalerate dehydrogenase E1 component subunit alpha: pdhA.
* L-Alanine <=> Pyruvate. L-Alanine + NAD+ + H2O <=> Pyruvate + Ammonia + NADH + H+ (R00396, EC 1.4.1.1). Catalysed by alanine dehydrogenase: ald (ACQVFL_10820).
* L-Alanine <=> D-Alanine (R00401, EC 5.1.1.1). Catalysed by alanine racemase: alr (ACQVFL_26180).
* 2,3-Dihydroxytoluene <=> 2-Hydroxy-6-keto-2,4-heptadienoate. 2,3-Dihydroxytoluene + Oxygen <=> 2-Hydroxy-6-keto-2,4-heptadienoate (R04089, EC 1.13.11.2). Catalysed by catechol 2,3-dioxygenase: ACQVFL_13375.
* Formate <=> CO2. Formate + NAD+ <=> H+ + CO2 + NADH (R00519, EC 1.17.1.9). Catalysed by formate dehydrogenase major subunit: fdh (ACQVFL_14870).
* 4-Guanidinobutanamide <=> 4-Guanidinobutanoate. 4-Guanidinobutanamide + H2O <=> 4-Guanidinobutanoate + Ammonia (R03180, EC 3.5.1.4). Catalysed by amidase: ACQVFL_04575, ACQVFL_24125.
* Indole <=> L-Tryptophan. L-Serine + Indole <=> L-Tryptophan + H2O (R00674, EC 4.2.1.20). Catalysed by tryptophan synthase alpha chain: trpA.
* Pyridoxal phosphate <=> Pyridoxamine phosphate. Pyridoxamine phosphate + H2O + Oxygen <=> Pyridoxal phosphate + Ammonia + Hydrogen peroxide (R00277, EC 1.4.3.5). Catalysed by pyridoxamine 5'-phosphate oxidase: pdxH.
* Pyridoxamine phosphate <=> Pyridoxamine. ATP + Pyridoxamine <=> ADP + Pyridoxamine phosphate (R02493, EC 2.7.1.35). Catalysed by pyridoxine kinase: pdxY.
* D-Gluconic acid <=> 6-Phospho-D-gluconate. ATP + D-Gluconic acid <=> ADP + 6-Phospho-D-gluconate (R01737, EC 2.7.1.12). Catalysed by gluconokinase: ACQVFL_20625.
* O-Phospho-L-serine <=> L-Cysteine. O-Phospho-L-serine + Hydrogen sulfide <=> L-Cysteine + Orthophosphate (R07274, EC 2.5.1.47). Catalysed by cysteine synthase: ACQVFL_00975.
* O-Phospho-L-serine <=> S-Sulfo-L-cysteine. O-Phospho-L-serine + Thiosulfate <=> S-Sulfo-L-cysteine + Orthophosphate (R12092, EC 2.8.5.1). Catalysed by S-sulfo-L-cysteine synthase (3-phospho-L-serine-dependent): ACQVFL_17180.
* 3-Hydroxy-9,10-secoandrosta-1,3,5(10)-triene-9,17-dione <=> 3,4-Dihydroxy-9,10-secoandrosta-1,3,5(10)-triene-9,17-dione. 3-Hydroxy-9,10-secoandrosta-1,3,5(10)-triene-9,17-dione + Reduced FMN + Oxygen <=> 3,4-Dihydroxy-9,10-secoandrosta-1,3,5(10)-triene-9,17-dione + FMN + H2O (R09819, EC 1.14.14.12). Catalysed by 3-hydroxy-9,10-secoandrosta-1,3,5(10)-triene-9,17-dione monooxygenase reductase component: ACQVFL_28900.
* Thymidine <=> dTMP. ATP + Thymidine <=> ADP + dTMP (R01567, EC 2.7.1.21). Catalysed by thymidine kinase: ACQVFL_15155.
* Thymidine <=> dTMP. dTMP + H2O <=> Thymidine + Orthophosphate (R01569, EC 3.1.3.5). Catalysed by 5'/3'-nucleotidase: surE.
* 7,8-Diaminononanoate <=> 8-Amino-7-(carboxyamino)nonanoate. 7,8-Diaminononanoate + CO2 <=> 8-Amino-7-(carboxyamino)nonanoate (R12933, EC 6.3.3.3). Catalysed by dethiobiotin synthetase: bioD.
* 3-Oxopimeloyl-CoA <=> Glutaryl-CoA. 3-Oxopimeloyl-CoA + CoA <=> Glutaryl-CoA + Acetyl-CoA (R05586, EC 2.3.1.16). Catalysed by acetyl-CoA acyltransferase: ACQVFL_08095, ACQVFL_14170, ACQVFL_29725.
* Urea-1-carboxylate <=> CO2. Urea-1-carboxylate + H2O <=> 2 CO2 + 2 Ammonia (R00005, EC 3.5.1.54). Catalysed by allophanate hydrolase: atzF (ACQVFL_08035).
* Urea <=> HCO3-. Urea + 2 H2O <=> HCO3- + 2 Ammonia (R13420, EC 3.5.1.5). Catalysed by urease subunit alpha: ACQVFL_13885.
* ADP-glucose <=> alpha-Maltose 1-phosphate. ADP-glucose + D-Glucose 1-phosphate <=> ADP + alpha-Maltose 1-phosphate (R11530, EC 2.4.1.342). Catalysed by alpha-maltose-1-phosphate synthase: glgA (ACQVFL_09340).
* Maltose <=> D-Glucose. Maltose + H2O <=> 2 D-Glucose (R00028, EC 3.2.1.20). Catalysed by alpha-glucosidase: ACQVFL_00180.
* Naringenin <=> Naringenin 7-O-beta-D-glucoside. Naringenin 7-O-beta-D-glucoside + H2O <=> Naringenin + beta-D-Glucose (R13081, EC 3.2.1.21). Catalysed by beta-glucosidase: ACQVFL_23115.
* (S)-4-Hydroxymandelonitrile <=> Dhurrin. Dhurrin + H2O <=> (S)-4-Hydroxymandelonitrile + beta-D-Glucose (R10035, EC 3.2.1.21). Catalysed by beta-glucosidase: ACQVFL_23115.
* Reduced FMN <=> Dimethylbenzimidazole. Reduced FMN + Oxygen <=> Dimethylbenzimidazole + D-Erythrose 4-phosphate + H2O (R09083, EC 1.13.11.79). Catalysed by 5,6-dimethylbenzimidazole synthase: bluB (ACQVFL_18090).
* L-Ribulose 5-phosphate <=> L-Ribulose. ATP + L-Ribulose <=> ADP + L-Ribulose 5-phosphate (R02439, EC 2.7.1.16). Catalysed by L-ribulokinase: araB.
* 5-Oxoproline <=> L-Glutamate. ATP + 5-Oxoproline + 2 H2O <=> ADP + Orthophosphate + L-Glutamate (R00251, EC 3.5.2.9). Catalysed by 5-oxoprolinase (ATP-hydrolysing) subunit A: ACQVFL_30875.
* Propanoate <=> Propanoyl-CoA. ATP + Propanoate + CoA <=> AMP + Diphosphate + Propanoyl-CoA (R00925, EC 6.2.1.1). Catalysed by acetyl-CoA synthetase: acs.
* 3,4-Dihydroxymandelaldehyde <=> 3,4-Dihydroxyphenylethyleneglycol. 3,4-Dihydroxyphenylethyleneglycol + NAD+ <=> 3,4-Dihydroxymandelaldehyde + NADH + H+ (R04880, EC 1.1.1.1). Catalysed by alcohol dehydrogenase, propanol-preferring: ACQVFL_09105.
* D-Galactose <=> D-Tagatose (R13545, EC 5.3.1.4). Catalysed by L-arabinose isomerase: araA.
* sn-Glycerol 3-phosphate <=> Glycerone phosphate. sn-Glycerol 3-phosphate + NAD+ <=> Glycerone phosphate + NADH + H+ (R00842, EC 1.1.1.94). Catalysed by glycerol-3-phosphate dehydrogenase (NAD(P)+): ACQVFL_06810.
* sn-Glycerol 3-phosphate <=> Glycerone phosphate. sn-Glycerol 3-phosphate + NADP+ <=> Glycerone phosphate + NADPH + H+ (R00844, EC 1.1.1.94). Catalysed by glycerol-3-phosphate dehydrogenase (NAD(P)+): ACQVFL_06810.
* sn-Glycerol 3-phosphate <=> Glycerol. ATP + Glycerol <=> ADP + sn-Glycerol 3-phosphate (R00847, EC 2.7.1.30). Catalysed by glycerol kinase: glpK (ACQVFL_13835).
* N-Acetyl-D-glucosamine 6-phosphate <=> D-Glucosamine 6-phosphate. N-Acetyl-D-glucosamine 6-phosphate + H2O <=> D-Glucosamine 6-phosphate + Acetate (R02059, EC 3.5.1.25). Catalysed by N-acetylglucosamine-6-phosphate deacetylase: nagA (ACQVFL_27665).
* CDP-diacylglycerol <=> Phosphatidylglycerophosphate. CDP-diacylglycerol + sn-Glycerol 3-phosphate <=> CMP + Phosphatidylglycerophosphate (R01801, EC 2.7.8.5). Catalysed by CDP-diacylglycerol---glycerol-3-phosphate 3-phosphatidyltransferase: pgsA (ACQVFL_07530).
* D-Glucose 6-phosphate <=> D-Fructose 6-phosphate (R00771, EC 5.3.1.9). Catalysed by glucose-6-phosphate isomerase: ACQVFL_21605.
* Cys-Gly <=> Glycine + L-Cysteine. Cys-Gly + H2O <=> L-Cysteine + Glycine (R00899, EC 3.4.11.2). Catalysed by aminopeptidase N: pepN (ACQVFL_23885), pepN (ACQVFL_24110).
* R-S-Cysteinylglycine <=> S-Substituted L-cysteine. R-S-Cysteinylglycine + H2O <=> S-Substituted L-cysteine + Glycine (R04951, EC 3.4.11.2). Catalysed by aminopeptidase N: pepN.
* Peptide <=> L-Proline. Peptide + H2O <=> L-Proline + Peptide (R00135, EC 3.4.11.5). Catalysed by proline iminopeptidase: pip (ACQVFL_16145).
* ITP <=> IMP. ITP + H2O <=> IMP + Diphosphate (R00720, EC 3.6.1.66). Catalysed by XTP/dITP diphosphohydrolase: rdgB.
* ITP <=> IDP. ATP + IDP <=> ADP + ITP (R00722, EC 2.7.4.6). Catalysed by nucleoside-diphosphate kinase: ndk.
* Ethanol <=> Acetaldehyde. Ethanol + NAD+ <=> Acetaldehyde + NADH + H+ (R00754, EC 1.1.1.1). Catalysed by alcohol dehydrogenase, propanol-preferring: ACQVFL_09105.
* Butanal <=> Butanoyl-CoA. Butanal + CoA + NAD+ <=> Butanoyl-CoA + NADH + H+ (R01172, EC 1.2.1.10). Catalysed by acetaldehyde dehydrogenase: ACQVFL_18440.
* D-Xylose <=> D-Xylulose (R01432, EC 5.3.1.5). Catalysed by xylose isomerase: xylA.
* Cob(I)alamin <=> Cobamide coenzyme. ATP + Cob(I)alamin <=> Triphosphate + Cobamide coenzyme (R01492, EC 2.5.1.17). Catalysed by cob(I)alamin adenosyltransferase: cobO.
* Deoxycytidine <=> dCMP. dCMP + H2O <=> Deoxycytidine + Orthophosphate (R01664, EC 3.1.3.5). Catalysed by 5'/3'-nucleotidase: surE.
* Pyridoxal <=> Pyridoxamine. Pyridoxamine + H2O + Oxygen <=> Pyridoxal + Ammonia + Hydrogen peroxide (R01710, EC 1.4.3.5). Catalysed by pyridoxamine 5'-phosphate oxidase: pdxH.
* Pyridoxal <=> Pyridoxine. Pyridoxine + Oxygen <=> Pyridoxal + Hydrogen peroxide (R01711, EC 1.4.3.5). Catalysed by pyridoxamine 5'-phosphate oxidase: pdxH.
* Nicotinamide-beta-riboside <=> Nicotinamide. Nicotinamide-beta-riboside + Orthophosphate <=> Nicotinamide + alpha-D-Ribose 1-phosphate (R02294, EC 2.4.2.1). Catalysed by purine-nucleoside phosphorylase: deoD.
* Nicotinamide-beta-riboside <=> Nicotinamide D-ribonucleotide. Nicotinamide D-ribonucleotide + H2O <=> Nicotinamide-beta-riboside + Orthophosphate (R02323, EC 3.1.3.5). Catalysed by 5'/3'-nucleotidase: surE.
* Nicotinamide D-ribonucleotide <=> NAD+. NAD+ + H2O <=> AMP + Nicotinamide D-ribonucleotide (R00103, EC 3.6.1.22). Catalysed by NAD+ diphosphatase: nudC.
* Nicotinamide D-ribonucleotide <=> NAD+. ATP + Nicotinamide D-ribonucleotide <=> Diphosphate + NAD+ (R00137, EC 2.7.7.18). Catalysed by nicotinate-nucleotide adenylyltransferase: nadD.
* Deoxyuridine <=> dUMP. ATP + Deoxyuridine <=> ADP + dUMP (R02099, EC 2.7.1.21). Catalysed by thymidine kinase: ACQVFL_15155.
* Deoxyuridine <=> dUMP. dUMP + H2O <=> Deoxyuridine + Orthophosphate (R02102, EC 3.1.3.5). Catalysed by 5'/3'-nucleotidase: surE.
* Deoxyuridine <=> Uracil. Deoxyuridine + Orthophosphate <=> Uracil + 2-Deoxy-D-ribose 1-phosphate (R02484, EC 2.4.2.1). Catalysed by purine-nucleoside phosphorylase: deoD.
* beta-D-Fructose 6-phosphate <=> alpha-D-Glucose 6-phosphate. alpha-D-Glucose 6-phosphate <=> beta-D-Fructose 6-phosphate (R02740, EC 5.3.1.9). Catalysed by glucose-6-phosphate isomerase: ACQVFL_21605.
* 2-Deoxy-D-ribose 5-phosphate <=> D-Glyceraldehyde 3-phosphate. 2-Deoxy-D-ribose 5-phosphate <=> D-Glyceraldehyde 3-phosphate + Acetaldehyde (R01066, EC 4.1.2.4). Catalysed by deoxyribose-phosphate aldolase: deoC (ACQVFL_04060), deoC (ACQVFL_16695).
* 3-Oxoacyl-[acyl-carrier protein] <=> (3R)-3-Hydroxyacyl-[acyl-carrier protein]. (3R)-3-Hydroxyacyl-[acyl-carrier protein] + NADP+ <=> 3-Oxoacyl-[acyl-carrier protein] + NADPH + H+ (R02767, EC 1.1.1.100). Catalysed by 3-oxoacyl-[acyl-carrier protein] reductase: ACQVFL_09190, ACQVFL_21430, fabG.
* UDPMurNAc(oyl-L-Ala-D-gamma-Glu-L-Lys-D-Ala-D-Ala) <=> MurAc(oyl-L-Ala-D-gamma-Glu-L-Lys-D-Ala-D-Ala)-diphospho-undecaprenol. UDPMurNAc(oyl-L-Ala-D-gamma-Glu-L-Lys-D-Ala-D-Ala) + di-trans,poly-cis-Undecaprenyl phosphate <=> UMP + MurAc(oyl-L-Ala-D-gamma-Glu-L-Lys-D-Ala-D-Ala)-diphospho-undecaprenol (R05629, EC 2.7.8.13). Catalysed by phospho-N-acetylmuramoyl-pentapeptide-transferase: mraY.
* MurAc(oyl-L-Ala-D-gamma-Glu-L-Lys-D-Ala-D-Ala)-diphospho-undecaprenol <=> Undecaprenyl-diphospho-N-acetylmuramoyl-(N-acetylglucosamine)-L-alanyl-gamma-D-glutamyl-L-lysyl-D-alanyl-D-alanine. MurAc(oyl-L-Ala-D-gamma-Glu-L-Lys-D-Ala-D-Ala)-diphospho-undecaprenol + UDP-N-acetyl-alpha-D-glucosamine <=> Undecaprenyl-diphospho-N-acetylmuramoyl-(N-acetylglucosamine)-L-alanyl-gamma-D-glutamyl-L-lysyl-D-alanyl-D-alanine + UDP (R05662, EC 2.4.1.227). Catalysed by UDP-N-acetylglucosamine--N-acetylmuramyl-(pentapeptide) pyrophosphoryl-undecaprenol N-acetylglucosamine transferase: murG.
* XTP <=> Xanthosine 5'-phosphate. XTP + H2O <=> Xanthosine 5'-phosphate + Diphosphate (R02720, EC 3.6.1.66). Catalysed by XTP/dITP diphosphohydrolase: rdgB.
* 2-Carboxy-2,5-dihydro-5-oxofuran-2-acetate <=> 3-Carboxy-cis,cis-muconate (R03307, EC 5.5.1.2). Catalysed by 3-carboxy-cis,cis-muconate cycloisomerase: pcaB (ACQVFL_15850).
* 3-Carboxy-cis,cis-muconate <=> 3,4-Dihydroxybenzoate. 3,4-Dihydroxybenzoate + Oxygen <=> 3-Carboxy-cis,cis-muconate (R01631, EC 1.13.11.3). Catalysed by protocatechuate 3,4-dioxygenase, alpha subunit: pcaG (ACQVFL_15855); protocatechuate 3,4-dioxygenase, beta subunit: pcaH (ACQVFL_15860).
* 3'-AMP <=> Adenosine. 3'-AMP + H2O <=> Adenosine + Orthophosphate (R01562, EC 3.1.3.6). Catalysed by 5'/3'-nucleotidase: surE.
* 3'-UMP <=> Uridine. 3'-UMP + H2O <=> Uridine + Orthophosphate (R01877, EC 3.1.3.6). Catalysed by 5'/3'-nucleotidase: surE.
* Carbamate <=> Carbamoyl phosphate. ATP + Carbamate <=> ADP + Carbamoyl phosphate (R01395, EC 6.3.5.5). Catalysed by carbamoyl-phosphate synthase large subunit: carB; carbamoyl-phosphate synthase small subunit: carA.
* Hydrogen selenide <=> Selenophosphoric acid. ATP + Hydrogen selenide + H2O <=> AMP + Selenophosphoric acid + Orthophosphate (R03595, EC 2.7.9.3). Catalysed by selenide, water dikinase: selD (ACQVFL_07725).
* Selenophosphoric acid <=> L-Selenocysteinyl-tRNA(Sec). L-Seryl-tRNA(Sec) + Selenophosphoric acid <=> L-Selenocysteinyl-tRNA(Sec) + Orthophosphate (R08219, EC 2.9.1.1). Catalysed by L-seryl-tRNA(Ser) seleniumtransferase: selA (ACQVFL_14890).
* Phylloquinone <=> Phylloquinol. Phylloquinone + NADH + H+ <=> Phylloquinol + NAD+ (R03816, EC 1.6.5.2). Catalysed by NAD(P)H dehydrogenase (quinone): wrbA.
* Glutaminyl-tRNA <=> L-Glutamyl-tRNA(Gln). Glutaminyl-tRNA + L-Glutamate + Orthophosphate + ADP <=> L-Glutamyl-tRNA(Gln) + L-Glutamine + ATP + H2O (R03905, EC 6.3.5.7). Catalysed by aspartyl-tRNA(Asn)/glutamyl-tRNA(Gln) amidotransferase subunit B: gatB (ACQVFL_06560); aspartyl-tRNA(Asn)/glutamyl-tRNA(Gln) amidotransferase subunit C: gatC (ACQVFL_06545).
* 3'-CMP <=> Cytidine. 3'-CMP + H2O <=> Cytidine + Orthophosphate (R02370, EC 3.1.3.6). Catalysed by 5'/3'-nucleotidase: surE.
* 2-Hydroxyglutarate <=> 2-Hydroxyglutaryl-CoA. Acetyl-CoA + 2-Hydroxyglutarate <=> Acetate + 2-Hydroxyglutaryl-CoA (R04000, EC 2.8.3.12). Catalysed by glutaconate CoA-transferase, subunit B: ACQVFL_15865.
* 5-Hydroxykynurenamine <=> 5-Hydroxykynurenine. 5-Hydroxykynurenamine + CO2 <=> 5-Hydroxykynurenine (R04909, EC 4.1.1.28). Catalysed by aromatic-L-amino-acid/L-tryptophan decarboxylase: ACQVFL_21885.
* Se-Methyl-L-selenocysteine <=> Methaneselenol. Se-Methyl-L-selenocysteine + H2O <=> Pyruvate + Ammonia + Methaneselenol (R09366, EC 4.4.1.1). Catalysed by cystathionine gamma-lyase: ACQVFL_06815.
* Selenohomocysteine <=> L-Selenomethionine. Selenohomocysteine + 5-Methyltetrahydropteroyltri-L-glutamate <=> L-Selenomethionine + Tetrahydropteroyltri-L-glutamate (R09365, EC 2.1.1.13, 2.1.1.14). Catalysed by 5-methyltetrahydrofolate--homocysteine methyltransferase: metH; 5-methyltetrahydropteroyltriglutamate--homocysteine methyltransferase: metE.
* L-Selenomethionine <=> Methaneselenol. L-Selenomethionine + H2O <=> Methaneselenol + Ammonia + 2-Oxobutanoate (R04770, EC 4.4.1.1). Catalysed by cystathionine gamma-lyase: ACQVFL_06815.
* Guanosine 3'-phosphate <=> Guanosine. Guanosine 3'-phosphate + H2O <=> Guanosine + Orthophosphate (R02148, EC 3.1.3.6). Catalysed by 5'/3'-nucleotidase: surE.
* trans-3-Chloroallyl aldehyde <=> trans-3-Chloro-2-propene-1-ol. trans-3-Chloro-2-propene-1-ol + NAD+ <=> trans-3-Chloroallyl aldehyde + NADH + H+ (R05233, EC 1.1.1.1). Catalysed by alcohol dehydrogenase, propanol-preferring: ACQVFL_09105.
* cis-3-Chloroallyl aldehyde <=> cis-3-Chloro-2-propene-1-ol. cis-3-Chloro-2-propene-1-ol + NAD+ <=> cis-3-Chloroallyl aldehyde + NADH + H+ (R05234, EC 1.1.1.1). Catalysed by alcohol dehydrogenase, propanol-preferring: ACQVFL_09105.
* 4-Chlorocatechol <=> 5-Chloro-2-hydroxymuconic semialdehyde. 4-Chlorocatechol + Oxygen <=> 5-Chloro-2-hydroxymuconic semialdehyde (R05406, EC 1.13.11.2). Catalysed by catechol 2,3-dioxygenase: ACQVFL_13375.
* Linamarin <=> Acetone cyanohydrin. Linamarin + H2O <=> Acetone cyanohydrin + beta-D-Glucose (R10040, EC 3.2.1.21). Catalysed by beta-glucosidase: ACQVFL_23115.
* (S)-2-Aminobutanoate <=> gamma-L-Glutamyl-L-2-aminobutyrate. ATP + L-Glutamate + (S)-2-Aminobutanoate <=> ADP + Orthophosphate + gamma-L-Glutamyl-L-2-aminobutyrate (R10993, EC 6.3.2.2). Catalysed by glutamate---cysteine ligase: egtA.
* UDP-N-acetylmuramoyl-L-alanine <=> UDP-N-acetyl-alpha-D-muramoyl-L-alanyl-L-glutamate. ATP + UDP-N-acetylmuramoyl-L-alanine + L-Glutamate <=> ADP + Orthophosphate + UDP-N-acetyl-alpha-D-muramoyl-L-alanyl-L-glutamate (R12272, EC 6.3.2.53). Catalysed by UDP-N-acetylmuramoyl-L-alanine---L-glutamate ligase: murD (ACQVFL_21075).
* Daidzin <=> Daidzein. Daidzin + H2O <=> Daidzein + beta-D-Glucose (R13051, EC 3.2.1.21). Catalysed by beta-glucosidase: ACQVFL_23115.
* Acyl-[acyl-carrier protein] + Malonyl-[acyl-carrier protein] <=> 3-Oxoacyl-[acyl-carrier protein] + CO2 + Acyl-carrier protein (R02768, EC 2.3.1.179). Catalysed by 3-oxoacyl-[acyl-carrier-protein] synthase II: ACQVFL_14210.

Other genes on the map
* atpB (ACQVFL_24875): F-type H+-transporting ATPase subunit a [K02108]
* atpE (ACQVFL_24870): F-type H+-transporting ATPase subunit c [K02110]
* atpA (ACQVFL_24855): F-type H+/Na+-transporting ATPase subunit alpha [K02111; EC 7.1.2.2, 7.2.2.1]
* atpD (ACQVFL_24845): F-type H+/Na+-transporting ATPase subunit beta [K02112; EC 7.1.2.2, 7.2.2.1]
* ctaD (ACQVFL_05660): cytochrome c oxidase subunit I [K02274; EC 7.1.1.9]
* ctaD (ACQVFL_12140): cytochrome c oxidase subunit I [K02274; EC 7.1.1.9]
* ctaC (ACQVFL_22635): cytochrome c oxidase subunit II [K02275; EC 7.1.1.9]
* ctaE (ACQVFL_22605): cytochrome c oxidase subunit III [K02276; EC 7.1.1.9]
* qcrC (ACQVFL_22600): quinol---cytochrome-c reductase cytochrome c subunit [K03889; EC 7.1.1.8]
* qcrA (ACQVFL_22595): quinol---cytochrome c reductase iron-sulfur subunit [K03890; EC 7.1.1.8]
* qcrB (ACQVFL_22590): quinol---cytochrome-c reductase cytochrome b subunit [K03891; EC 7.1.1.8]
* ACQVFL_14455: CRTAC1 family protein [K21162]
* ACQVFL_13480: enediyne biosynthesis protein CalE1 [K21168]
* ACQVFL_22630: cytochrome c oxidase subunit 4 [K27109; EC 7.1.1.9]

Name of this pathway: Metabolic pathways - Verrucosispora sp. TAA-831
KEGG pathway vet01100

Modules complete in this genome
* Valine/isoleucine biosynthesis, pyruvate => valine / 2-oxobutanoate => isoleucine (M00019)
* Histidine biosynthesis, PRPP => histidine (M00026)
* Ornithine biosynthesis, glutamate => ornithine (M00028)
* De novo purine biosynthesis, PRPP + glutamine => IMP (M00048)
* Adenine ribonucleotide biosynthesis, IMP => ADP,ATP (M00049)
* Formaldehyde assimilation, ribulose monophosphate pathway (M00345)
* NADH:quinone oxidoreductase, prokaryotes (M00144)
* Citrate cycle, first carbon oxidation, oxaloacetate => 2-oxoglutarate (M00010)
* Citrate cycle, second carbon oxidation, 2-oxoglutarate => oxaloacetate (M00011)
* Glyoxylate cycle (M00012)
* Glycolysis, core module involving three-carbon compounds (M00002)
* Gluconeogenesis, oxaloacetate => fructose-6P (M00003)
* Glycolysis (Embden-Meyerhof pathway), glucose => pyruvate (M00001)
* Pantothenate biosynthesis, valine/L-aspartate => pantothenate (M00119)
* Pentose phosphate pathway, non-oxidative phase, fructose-6P => ribose-5P (M00007)
* Proline biosynthesis, glutamate => proline (M00015)
* Lysine biosynthesis, succinyl-DAP pathway, aspartate => lysine (M00016)
* Coenzyme A biosynthesis, pantothenate => CoA (M00120)
* Biotin biosynthesis, pimeloyl-ACP/CoA => biotin (M00123)
* C5 isoprenoid biosynthesis, non-mevalonate pathway (M00096)
* Assimilatory sulfate reduction, sulfate => H2S (M00176)
* Cytochrome bc1 complex respiratory unit (M00151)
* Cytochrome c oxidase, prokaryotes (M00155)
* UDP-Glc biosynthesis, Glc => UDP-Glc (M00549)
* Glycine cleavage system (M00621)
* Galactose degradation, Leloir pathway, galactose => alpha-D-glucose-1P (M00632)
* UDP-Gal biosynthesis, Gal => UDP-Gal (M00554)
* Isoleucine biosynthesis, threonine => 2-oxobutanoate => isoleucine (M00570)
* F-type ATPase, prokaryotes and chloroplasts (M00157)
* Phosphate acetyltransferase-acetate kinase pathway, acetyl-CoA => acetate (M00579)
* Leucine biosynthesis, 2-oxoisovalerate => 2-oxoisocaproate (M00432)
* Phosphatidylcholine (PC) biosynthesis, PE => PC (M00091)
* 9-membered enediyne core biosynthesis, malonyl-CoA => 3-hydroxyhexadeca-4,6,8,10,12,14-hexaenoyl-ACP => 9-membered enediyne core (M00824)
* Glycogen biosynthesis, glucose-1P => glycogen/starch (M00854)
* Lipoic acid biosynthesis, plants and bacteria, octanoyl-ACP => dihydrolipoyl-E2/H (M00881)
* Pyrimidine deoxyribonucleotide biosynthesis, UDP => dTTP (M00938)
* Proline metabolism (M00972)
* UDP-GlcNAc biosynthesis, prokaryotes, Fru-6P => UDP-GlcNAc (M00909)
* Pyridoxal phosphate biosynthesis, R5P + glyceraldehyde-3P + glutamine => pyridoxal-P (M00916)
* UDP-MurNAc biosynthesis, Fru-6P => UDP-MurNAc (M00995)
* Ornithine-ammonia cycle (M00978)
* UDP-ManNAcA biosynthesis, UDP-GlcNAc => UDP-ManNAcA (M01014)
* GDP-Man biosynthesis, Fru-6P => GDP-Man (M01000)
